One subsystem of 23_shewanella_colwelliana_gca_001735525 (hariszaf/metabolic_toy_model), a genome-scale metabolic model of an organism or community that the file does not name: 10 reactions and 11 genes.
The model file names no subsystems; reactions are grouped by the subsystem or pathway that their identifiers have in BiGG, VMH, KEGG or MetaCyc, so a group may be only a fragment of its pathway.

1. phosphate:oxaloacetate carboxy-lyase (adding phosphate;phosphoenolpyruvate-forming), EC 4.1.1.31
   Phosphate + Oxaloacetate + H+ ⇌ H2O + CO2 + Phosphoenolpyruvate  (cytosol)
   Genes: ENSB:4_H32eq97moBkAp

2. Acetyl phosphate phosphohydrolase, EC 3.6.1.7
   H2O + Acetylphosphate → Phosphate + Acetate + H+  (cytosol)
   Genes: ENSB:Rfv4bdsh7MQlXAU or ENSB:5PyodO3imFKfu2r

3. (R)-S-Lactoylglutathione hydrolase, EC 3.1.2.6
   H2O + (R)-S-Lactoylglutathione → GSH + H+ + D-Lactate  (cytosol)
   Genes: ENSB:i5R9eiyrv4WoraB

4. (R)-S-Lactoylglutathione methylglyoxal-lyase (isomerizing), EC 4.4.1.5
   (R)-S-Lactoylglutathione ⇌ GSH + 2-Oxopropanal  (cytosol)
   Genes: ENSB:KNZ-PA86OUqoNhK

5. (R)-Lactate:NAD+ oxidoreductase, EC 1.1.1.28
   NAD + D-Lactate ⇌ NADH + Pyruvate + H+  (cytosol)
   Genes: ENSB:kY8pXuuMJsIiX09

6. ATP:pyruvate,water phosphotransferase, EC 2.7.9.2
   H2O + ATP + Pyruvate → Phosphate + AMP + Phosphoenolpyruvate + 3 H+  (cytosol)
   Genes: ENSB:RTSyJa_Z0mz10C9

7. Acetyl-CoA:formate C-acetyltransferase, EC 2.3.1.54
   Acetyl-CoA + Formate → CoA + Pyruvate  (cytosol)
   Genes: ENSB:Znm_Ux7ANJ3mHAn

8. acetyl-CoA:glyoxylate C-acetyltransferase (thioester-hydrolysing, carboxymethyl-forming), EC 2.3.3.9, 4.1.3.2
   H2O + Acetyl-CoA + Glyoxalate → CoA + H+ + L-Malate  (cytosol)
   Genes: ENSB:vf0rW2g0ajKbt9M

9. (S)-malate:NAD+ oxidoreductase (decarboxylating), EC 1.1.1.38, 1.1.1.39
   NAD + L-Malate → NADH + CO2 + Pyruvate  (cytosol)
   Genes: ENSB:BOEVdlPpeb1o6il

10. (S)-Malate:NADP+ oxidoreductase(oxaloacetate-decarboxylating), EC 1.1.1.40
   NADP + L-Malate → NADPH + CO2 + Pyruvate  (cytosol)
   Genes: ENSB:F5RA7byHg3hsA_C

Subsystem: Pyruvate metabolism